SRR9205582.asm1 (Gibbons-Lab/2021_microbiome_course_data): Aromatic Compound degradation
Organism: an organism or community that the file does not name
3 reactions and 2 genes.
The model file names no subsystems; reactions are grouped by the subsystem or pathway that their identifiers have in BiGG, VMH, KEGG or MetaCyc, so a group may be only a fragment of its pathway.

1. Benzaldehyde dehydrogenase, EC 1.2.1.28, 1.2.1.29
   Benzaldehyde + H2O + Nicotinamide adenine dinucleotide <=> Benzoate + 2 H+ + Nicotinamide adenine dinucleotide - reduced  (cytosol)
   Genes: k141_1780_83

2. Benzylsuccinate synthase, EC 4.1.99.11
   Fumarate + Toluene <=> Benzylsuccinate  (cytosol)
   Genes: k141_1558_183

3. 4-hydroxybenzaldehyde dehydrogenase, EC 1.2.1.28, 1.2.1.64
   4-Hydroxybenzaldehyde + H2O + Nicotinamide adenine dinucleotide <=> 4-Hydroxybenzoate + 2 H+ + Nicotinamide adenine dinucleotide - reduced  (cytosol)
   Genes: k141_1780_83